Galactose metabolism in Lactiplantibacillus plantarum ZJ316
Subsystem of 1284663.3 (emmamglass/PATHGENN), a genome-scale metabolic model of Lactiplantibacillus plantarum ZJ316. It holds 25 reactions and 48 genes.
The model file names no subsystems; reactions are grouped by the subsystem or pathway that their identifiers have in BiGG, VMH, KEGG or MetaCyc, so a group may be only a fragment of its pathway.
Identifiers like pot:E2E27_15480 are KEGG genes, often of other species, which seem to stand in for this genome's matching genes.

1. 4-epimerase, EC 5.1.3.2
   UDP-glucose <-> UDP-galactose  (cytosol)
   Genes: pot:E2E27_15480 or llc:LACR_0242 or lpl:lp_2105 or lpt:zj316_0777 or lpt:zj316_1222 or lpt:zj316_0110 or fri:FraEuI1c_6905

2. UDP-D-galactopyranose furanomutase, EC 5.4.99.9
   UDP-galactose <-> UDP-D-galacto-1,4-furanose  (cytosol)
   Genes: lpt:zj316_1249 or lpt:zj316_1204

3. UDPglucose:alpha-D-galactose-1-phosphate uridylyltransferase, EC 2.7.7.12
   UDP-glucose + D-Galactose 1-phosphate <-> UDP-galactose + Glucose-1-phosphate  (cytosol)
   Genes: samy:DB32_000789 or lpt:zj316_0109

4. Protein-N(pai)-phosphohistidine:sugar N(pai)-phosphotransferase, EC 2.7.1.69
   beta-Lactose + Protein N-pros-phosphohistidine <-> Lactose-6-phosphate + Protein histidine  (cytosol)
   Genes: laca:LAC1533_0055 or str:Sterm_3458 or avs:AWM76_08810 or dpm:FNV33_06645 or bql:LL3_01303 or sga:GALLO_1048 or lpap:LBPC_0582 or csb:CLSA_c41090 or erm:EYR00_14535 or scap:AYP1020_1384 or sll:SLITO_v1c06890 or spn:SP_1186 or lde:LDBND_1645 or eat:EAT1b_1051

5. Protein-N(pai)-phosphohistidine:sugar N(pai)-phosphotransferase, EC 2.7.1.69
   Dulcose + Protein N-pros-phosphohistidine <-> Galactitol 1-phosphate + Protein histidine  (cytosol)
   Genes: lpl:lp_3546 or lpl:lp_3547 or lpl:lp_3548

6. Protein-N(pai)-phosphohistidine:N-Acetyl-D-galactosamine N(pai)-phosphotransferase, EC 2.7.1.69
   N-Acetyl-beta-D-galactosamine + Protein N-pros-phosphohistidine <-> N-Acetyl-D-galactosamine 6-phosphate + Protein histidine  (cytosol)
   Genes: lpl:lp_2647

7. Protein-N(Pai)-Phosphohistidine:D-Galactosamine N(Pai)-Phosphotransferase, EC 2.7.1.69
   D-Chondrosamine + Protein N-pros-phosphohistidine <-> D-Galactosamine 6-phosphate + Protein histidine  (cytosol)
   Genes: lpl:lp_2647 or lpl:lp_2648 or lpl:lp_2650 or lpl:lp_2649

8. Stachyose Fructohydrolase, EC 3.2.1.26
   Stachyose + H2O <-> Manninotriose + D-Fructose  (cytosol)
   Genes: lpj:JDM1_0176

9. Sucrose Alpha-Glucohydrolase, EC 3.2.1.10, 3.2.1.20, 3.2.1.26
   Sucrose + H2O <-> D-Fructose + ALPHA-D-GLUCOSE  (cytosol)
   Genes: lpt:zj316_0395 or lpj:JDM1_0176 or lpt:zj316_0398 or lpt:zj316_0149 or egv:EGCR1_04345 or lpt:zj316_0377 or lpl:lp_3220

10. Raffinose Fructohydrolase, EC 3.2.1.26
   Melitose + H2O <-> Melibiose + D-Fructose  (cytosol)
   Genes: lpj:JDM1_0176

11. Melibiose Galactohydrolase, EC 3.2.1.22
   H2O + Melibiose <-> alpha-D-Galactose + ALPHA-D-GLUCOSE  (cytosol)
   Genes: lpt:zj316_0097 or lpt:zj316_0114 or lpt:zj316_0391

12. R06070, EC 3.2.1.-, 3.2.1.22
   H2O + Melitose <-> Sucrose + alpha-D-Galactose  (cytosol)
   Genes: lpt:zj316_0097 or lpt:zj316_0114 or lpt:zj316_0391

13. R03634, EC 3.2.1.22
   H2O + Stachyose <-> Melitose + alpha-D-Galactose  (cytosol)
   Genes: lpt:zj316_0097 or lpt:zj316_0114 or lpt:zj316_0391

14. Lactose galactohydrolase, EC 3.2.1.108
   H2O + beta-Lactose <-> beta D-Galactose + ALPHA-D-GLUCOSE  (cytosol)
   Genes: lpl:lp_3484 or lrs:PX52LOC_03356 or lpt:zj316_0112

15. Manninotriose Galactohydrolase, EC 3.2.1.22
   H2O + Manninotriose <-> Galactose + Melibiose  (cytosol)
   Genes: lpt:zj316_0097 or lpt:zj316_0114 or lpt:zj316_0391

16. ATP:D-galactose 1-phosphotransferase, EC 2.7.1.6
   Galactose + ATP <-> D-Galactose 1-phosphate + ADP + H+  (cytosol)
   Genes: lpl:lp_3482

17. Galactosylglycerol Galactohydrolase, EC 3.2.1.22
   Galactosylglycerol + H2O <-> Glycerol + Galactose  (cytosol)
   Genes: lpt:zj316_0097 or lpt:zj316_0114 or lpt:zj316_0391

18. Melibiitol Galactohydrolase, EC 3.2.1.22
   Melibiitol + H2O <-> Sorbitol + Galactose  (cytosol)
   Genes: lpt:zj316_0097 or lpt:zj316_0114 or lpt:zj316_0391

19. Epimelibiose Galactohydrolase, EC 3.2.1.22
   Epimelibiose + H2O <-> D-Mannose + Galactose  (cytosol)
   Genes: lpt:zj316_0097 or lpt:zj316_0114 or lpt:zj316_0391

20. 3-O-Alpha-D-Galactosyl-1D-Myo-Inositol Galactohydrolase, EC 3.2.1.22
   Galactinol + H2O <-> Galactose + L-Inositol  (cytosol)
   Genes: lpt:zj316_0097 or lpt:zj316_0114 or lpt:zj316_0391

21. D-Galactonate hydro-lyase, EC 4.2.1.6
   D-Galactonate -> 2-Dehydro-3-deoxy-D-galactonate + H2O  (cytosol)
   Genes: lpt:zj316_1021

22. CTP:D-Tagatose 6-phosphate 1-phosphotransferase, EC 2.7.1.11
   D-Tagatose 6-phosphate + CTP <-> D-Tagatose 1,6-biphosphate + H+ + CDP  (cytosol)
   Genes: lpl:lp_1898

23. ITP:D-Tagatose 6-phosphate 1-phosphotransferase, EC 2.7.1.11
   ITP + D-Tagatose 6-phosphate <-> IDP + H+ + D-Tagatose 1,6-biphosphate  (cytosol)
   Genes: lpl:lp_1898

24. UTP:D-Tagatose 6-phosphate 1-phosphotransferase, EC 2.7.1.11
   UTP + D-Tagatose 6-phosphate <-> UDP + H+ + D-Tagatose 1,6-biphosphate  (cytosol)
   Genes: lpl:lp_1898

25. ATP:D-tagatose-6-phosphate 1-phosphotransferase, EC 2.7.1.11, 2.7.1.144, 2.7.1.56
   ATP + D-Tagatose 6-phosphate <-> ADP + H+ + D-Tagatose 1,6-biphosphate  (cytosol)
   Genes: lpl:lp_1898

Genes: lpt:zj316_1249, lpt:zj316_1204, pot:E2E27_15480, llc:LACR_0242, lpl:lp_2105, lpt:zj316_0777, lpt:zj316_1222, lpt:zj316_0110, fri:FraEuI1c_6905, laca:LAC1533_0055, str:Sterm_3458, avs:AWM76_08810, dpm:FNV33_06645, bql:LL3_01303, sga:GALLO_1048, lpap:LBPC_0582, csb:CLSA_c41090, erm:EYR00_14535, scap:AYP1020_1384, sll:SLITO_v1c06890, spn:SP_1186, lde:LDBND_1645, eat:EAT1b_1051, lpt:zj316_0395, lpj:JDM1_0176, lpt:zj316_0398, lpt:zj316_0149, egv:EGCR1_04345, lpt:zj316_0377, lpl:lp_3220, lpl:lp_3546, lpl:lp_3547, lpl:lp_3548, lpt:zj316_1021, lpl:lp_3482, lpl:lp_3484, lrs:PX52LOC_03356, lpt:zj316_0112, lpt:zj316_0097, lpt:zj316_0114, lpt:zj316_0391, lpl:lp_2647, lpl:lp_2648, lpl:lp_2650, lpl:lp_2649, lpl:lp_1898, samy:DB32_000789, lpt:zj316_0109